A KEGG organism pathway
Organism: Azospirillum sp. TSH58 (Prokaryotes > Bacteria > Alphaproteobacteria > Azospirillum)
Projected from a reference pathway through KEGG orthologs, so not all of it need apply to this organism.
Only part of this genome's gene assignments is listed here.

[Reaction sequence 1]
1) Acetyl-CoA + Oxaloacetate <=> Citrate. Citrate + CoA <=> Acetyl-CoA + H2O + Oxaloacetate (R00351, EC 2.3.3.1). Catalysed by citrate synthase: gltA (TSH58p_00680), gltA (TSH58p_05675).
2) Citrate <=> cis-Aconitate. Citrate <=> cis-Aconitate + H2O (R01325, EC 4.2.1.3). Catalysed by aconitate hydratase: acnA (TSH58p_12640); aconitate hydratase 2 / 2-methylisocitrate dehydratase: acnB (TSH58p_27265).
3) cis-Aconitate <=> Isocitrate. Isocitrate <=> cis-Aconitate + H2O (R01900, EC 4.2.1.3). Catalysed by aconitate hydratase: acnA; aconitate hydratase 2 / 2-methylisocitrate dehydratase: acnB.
4) Isocitrate => Glyoxylate. Isocitrate <=> Succinate + Glyoxylate (R00479, EC 4.1.3.1). Catalysed by isocitrate/methylisocitrate lyase: TSH58p_10535.
5) Acetyl-CoA + Glyoxylate <=> (S)-Malate. (S)-Malate + CoA <=> Acetyl-CoA + H2O + Glyoxylate (R00472, EC 2.3.3.9). Catalysed by malate synthase: TSH58p_07790, TSH58p_12885.
6) (S)-Malate <=> Oxaloacetate. (S)-Malate + NAD+ <=> Oxaloacetate + NADH + H+ (R00342, EC 1.1.1.37). Catalysed by malate dehydrogenase: mdh (TSH58p_09425).

[Reaction sequence 2]
1) Propanoyl-CoA => (S)-Methylmalonyl-CoA. ATP + Propanoyl-CoA + HCO3- <=> ADP + Orthophosphate + (S)-Methylmalonyl-CoA (R01859, EC 6.4.1.3). Catalysed by propionyl-CoA carboxylase alpha subunit: accC (TSH58p_23560); propionyl-CoA carboxylase beta subunit: TSH58p_23565.
2) (S)-Methylmalonyl-CoA => (R)-Methylmalonyl-CoA. (R)-Methylmalonyl-CoA <=> (S)-Methylmalonyl-CoA (R02765, EC 5.1.99.1). Catalysed by methylmalonyl-CoA/ethylmalonyl-CoA epimerase: mce (TSH58p_05830).
3) (R)-Methylmalonyl-CoA <=> Succinyl-CoA (R00833, EC 5.4.99.2). Catalysed by methylmalonyl-CoA mutase: TSH58p_23550.

[Reaction sequence 3 (genes listed for only part of it)]
1) Acetyl-CoA => Acetoacetyl-CoA. 2 Acetyl-CoA <=> CoA + Acetoacetyl-CoA (R00238, EC 2.3.1.9). Catalysed by acetyl-CoA C-acetyltransferase: TSH58p_00455, TSH58p_01025, TSH58p_20405, TSH58p_30215.
2) Acetoacetyl-CoA => (R)-3-Hydroxybutanoyl-CoA. (R)-3-Hydroxybutanoyl-CoA + NADP+ <=> Acetoacetyl-CoA + NADPH + H+ (R01977, EC 1.1.1.36). Catalysed by acetoacetyl-CoA reductase: TSH58p_03095, TSH58p_20410.
3) (R)-3-Hydroxybutanoyl-CoA => Crotonoyl-CoA. (R)-3-Hydroxybutanoyl-CoA <=> Crotonoyl-CoA + H2O (R03027, EC 4.2.1.55). Catalysed by 3-hydroxybutyryl-CoA dehydratase: TSH58p_01350, TSH58p_08135.
4) Crotonoyl-CoA => (2S)-Ethylmalonyl-CoA. Reaction R09291.
5) (2S)-Ethylmalonyl-CoA <=> (2R)-Ethylmalonyl-CoA (R09979, EC 5.1.99.1). Catalysed by methylmalonyl-CoA/ethylmalonyl-CoA epimerase: mce.
6) (2R)-Ethylmalonyl-CoA => (2S)-Methylsuccinyl-CoA. Reaction R09292.
7) (2S)-Methylsuccinyl-CoA => 2-Methylfumaryl-CoA. (2S)-Methylsuccinyl-CoA + Electron-transferring flavoprotein <=> 2-Methylfumaryl-CoA + Reduced electron-transferring flavoprotein (R09293, EC 1.3.8.12). Catalysed by (2S)-methylsuccinyl-CoA dehydrogenase: TSH58p_19350.
8) 2-Methylfumaryl-CoA => L-erythro-3-Methylmalyl-CoA. Reaction R05076.
9) L-erythro-3-Methylmalyl-CoA => Propanoyl-CoA + Glyoxylate. Reaction R00934.
10) Glyoxylate <=> L-Malyl-CoA. Reaction R00473.
11) L-Malyl-CoA => (S)-Malate. Reaction R10612.
12) From the product of step 9: Propanoyl-CoA => (S)-Methylmalonyl-CoA. Reaction R01859 (accC, TSH58p_23565), as in step 1 of reaction sequence 2.
13) (S)-Methylmalonyl-CoA => (R)-Methylmalonyl-CoA. Reaction R02765 (mce), as in step 2 of reaction sequence 2.
14) (R)-Methylmalonyl-CoA => Succinyl-CoA. Reaction R00833 (TSH58p_23550), as in step 3 of reaction sequence 2.

[Further reactions]
* 2-Phosphoglycolate => Glycolate. 2-Phosphoglycolate + H2O <=> Glycolate + Orthophosphate (R01334, EC 3.1.3.18). Catalysed by phosphoglycolate phosphatase: TSH58p_06160, gph (TSH58p_16915), TSH58p_19760, gph (TSH58p_19980), TSH58p_21530.
* Glycolate + Oxygen <=> Glyoxylate + Hydrogen peroxide (R00475, EC 1.1.3.15). Catalysed by glycolate dehydrogenase FAD-linked subunit: TSH58p_07490; glycolate dehydrogenase FAD-binding subunit: TSH58p_07485; glycolate dehydrogenase iron-sulfur subunit: TSH58p_07480.
* Hydrogen peroxide => Oxygen. 2 Hydrogen peroxide <=> Oxygen + 2 H2O (R00009, EC 1.11.1.6). Catalysed by catalase: TSH58p_10305, TSH58p_18900.
* Glycine => L-Serine. 5,10-Methylenetetrahydrofolate + Glycine + H2O <=> Tetrahydrofolate + L-Serine (R00945, EC 2.1.2.1). Catalysed by glycine hydroxymethyltransferase: glyA (TSH58p_17245).
* Hydroxypyruvate => D-Glycerate. D-Glycerate + NAD+ <=> Hydroxypyruvate + NADH + H+ (R01388, EC 1.1.1.26, 1.1.1.81). Catalysed by glyoxylate reductase: TSH58p_11480; glyoxylate/hydroxypyruvate reductase: TSH58p_13445.
* Hydroxypyruvate => D-Glycerate. D-Glycerate + NADP+ <=> Hydroxypyruvate + NADPH + H+ (R01392, EC 1.1.1.79, 1.1.1.81). Catalysed by glyoxylate/hydroxypyruvate reductase: TSH58p_13445.
* Glycine => Ammonia. Glycine + Tetrahydrofolate + NAD+ <=> 5,10-Methylenetetrahydrofolate + Ammonia + CO2 + NADH + H+ (R01221, EC 1.4.1.27). Catalysed by glycine cleavage system P protein (glycine dehydrogenase) subunit 1: TSH58p_16160; glycine cleavage system P protein (glycine dehydrogenase) subunit 2: TSH58p_16165; dihydrolipoyl dehydrogenase: TSH58p_13615, lpdA (TSH58p_29890); glycine cleavage system T protein (aminomethyltransferase): gcvT (TSH58p_16150); glycine cleavage system H protein: gcvH (TSH58p_16155).
* Glyoxylate => 2-Hydroxy-3-oxopropanoate. 2 Glyoxylate <=> 2-Hydroxy-3-oxopropanoate + CO2 (R00013, EC 4.1.1.47). Catalysed by tartronate-semialdehyde synthase: gcl (TSH58p_05105).
* Formate <=> CO2. Formate + NAD+ <=> H+ + CO2 + NADH (R00519, EC 1.17.1.9). Catalysed by formate dehydrogenase major subunit: TSH58p_07975, TSH58p_20515, TSH58p_22045, TSH58p_25735, fdnG (TSH58p_26400); formate dehydrogenase iron-sulfur subunit: fdxH (TSH58p_26405); formate dehydrogenase subunit delta: TSH58p_22055; formate dehydrogenase beta subunit: TSH58p_20510.
* Oxalyl-CoA => Formyl-CoA. Oxalyl-CoA <=> Formyl-CoA + CO2 (R01908, EC 4.1.1.8). Catalysed by oxalyl-CoA decarboxylase: TSH58p_05165, TSH58p_20505.
* Formyl-CoA => Oxalyl-CoA + Formate. Formyl-CoA + Oxalate <=> Formate + Oxalyl-CoA (R07290, EC 2.8.3.16). Catalysed by formyl-CoA transferase: frc (TSH58p_05160), frc (TSH58p_20540).
* Glycolate <=> Glyoxylate. Glycolate + NADP+ <=> Glyoxylate + NADPH + H+ (R00465, EC 1.1.1.79). Catalysed by glyoxylate/hydroxypyruvate reductase: TSH58p_13445.
* Glycolate => Glyoxylate. Glycolate + Acceptor <=> Glyoxylate + Reduced acceptor (R00476, EC 1.1.99.14). Catalysed by glycolate dehydrogenase FAD-linked subunit: TSH58p_07490; glycolate dehydrogenase FAD-binding subunit: TSH58p_07485; glycolate dehydrogenase iron-sulfur subunit: TSH58p_07480.
* Glycolate <=> Glyoxylate. Glycolate + NAD+ <=> Glyoxylate + NADH + H+ (R00717, EC 1.1.1.26). Catalysed by glyoxylate reductase: TSH58p_11480.
* L-Glutamate => L-Glutamine. ATP + L-Glutamate + Ammonia <=> ADP + Orthophosphate + L-Glutamine (R00253, EC 6.3.1.2). Catalysed by glutamine synthetase: TSH58p_04590, glnA (TSH58p_05985).
* Hydroxypyruvate <=> 2-Hydroxy-3-oxopropanoate (R01394, EC 5.3.1.22). Catalysed by hydroxypyruvate isomerase: hyi (TSH58p_05110).
* D-Glycerate <=> 2-Hydroxy-3-oxopropanoate. D-Glycerate + NAD+ <=> 2-Hydroxy-3-oxopropanoate + NADH + H+ (R01745, EC 1.1.1.60). Catalysed by 2-hydroxy-3-oxopropionate reductase: TSH58p_05115.
* D-Glycerate <=> 2-Hydroxy-3-oxopropanoate. D-Glycerate + NADP+ <=> 2-Hydroxy-3-oxopropanoate + NADPH + H+ (R01747, EC 1.1.1.60). Catalysed by 2-hydroxy-3-oxopropionate reductase: TSH58p_05115.
* D-Glycerate => 2-Phospho-D-glycerate. D-Glycerate + ATP <=> 2-Phospho-D-glycerate + ADP (R08572, EC 2.7.1.165). Catalysed by glycerate 2-kinase: TSH58p_05125.
* Acetate => Acetyl-CoA. ATP + Acetate + CoA <=> AMP + Diphosphate + Acetyl-CoA (R00235, EC 6.2.1.1). Catalysed by acetyl-CoA synthetase: TSH58p_00405, acs (TSH58p_09930), TSH58p_24490.
* 4-Hydroxy-2-oxoglutarate <=> Pyruvate + Glyoxylate (R00470, EC 4.1.3.42). Catalysed by 2-dehydro-3-deoxyphosphogluconate aldolase / (4S)-4-hydroxy-2-oxoglutarate aldolase: TSH58p_19280.
* N-Formylderivatives => Formate. Formamide + H2O <=> Formate + Ammonia (R00524, EC 3.5.1.49). Catalysed by formamidase: TSH58p_22960.
* N-Formylderivatives => Formate. N-Formyl-L-glutamate + H2O <=> Formate + L-Glutamate (R00525, EC 3.5.1.68). Catalysed by N-formylglutamate deformylase: hutG (TSH58p_01805), hutG (TSH58p_04950).
* N-Formylderivatives => Formate. 10-Formyltetrahydrofolate + H2O <=> Formate + Tetrahydrofolate (R00944, EC 3.5.1.10). Catalysed by formyltetrahydrofolate deformylase: purU (TSH58p_29300).
* N-Formylderivatives => Formate. L-Formylkynurenine + H2O <=> Formate + L-Kynurenine (R01959, EC 3.5.1.9). Catalysed by arylformamidase: TSH58p_13765, TSH58p_26820.

Name of this pathway: Glyoxylate and dicarboxylate metabolism - Azospirillum sp. TSH58
KEGG pathway azt00630
Class: Metabolism > Carbohydrate metabolism

[Modules complete in this genome]
* Glyoxylate cycle (M00012)
* Propanoyl-CoA metabolism, propanoyl-CoA => succinyl-CoA (M00741)
* Glycine cleavage system (M00621)
